One subsystem of Path2Models BMID000000141828, a genome-scale metabolic model of Dehalococcoides sp. (strain GT): 4 reactions and 8 genes.
The model assigns no subsystems; reactions are grouped by the KEGG pathway of their KEGG reaction, so a group may be only a fragment of its pathway. Arrows are two-way because the pipeline did not curate directions.

1. glycerone-phosphate phosphate-lyase (methylglyoxal-forming), EC 4.2.3.3
   methylglyoxal + phosphate ⇌ glycerone phosphate  (intracellular)
   Genes: DehalGT_0166 or MetaCyc_GHAK_168_MONOMER or MetaCyc_GHAK_1419_MONOMER

2. Propionyladenylate:CoA propionyltransferase, EC 6.2.1.1, 6.2.1.17
   H(+) + AMP + propionyl-CoA(4-) ⇌ CoA + propanoyl-AMP(1-)  (intracellular)
   Genes: DehalGT_0950

3. ATP:propanoate adenylyltransferase, EC 2.8.3.1, 6.2.1.1, 6.2.1.17
   H(+) + ATP + propionate ⇌ diphosphate(3-) + propanoyl-AMP(1-)  (intracellular)
   Genes: DehalGT_0950

4. 2-oxobutanoate:ferredoxin 2-oxidoreductase (CoA-propanoylating), EC 1.2.7.1, 1.2.7.2
   2 H(+) + CO(2) + 2 reduced ferredoxin + propionyl-CoA(4-) ⇌ CoA + 2-oxobutanoate + 2 oxidized ferredoxin  (intracellular)
   Genes: DehalGT_0617 or DehalGT_0618 or DehalGT_0619 or DehalGT_0620

Subsystem: Propanoate metabolism